Transport, periplasmatic in Escherichia coli XH001 (part 5 of 6)
Subsystem of AGORA2 Escherichia coli XH001, a genome-scale metabolic model of Escherichia coli XH001, version 2.01. It holds 1140 reactions.

762. mannitol transport via PEP:Pyr PTS, periplasmatic (MNLptspp)
   D-Mannitol [periplasm] + Phosphoenolpyruvate [cytosol] -> D-Mannitol 1-phosphate [cytosol] + Pyruvate [cytosol]

763. 3-(n-Morpholino)Propanesulfonic Acid diffusion extracellular to periplasm (MOPStex)
   3-(n-Morpholino)Propanesulfonic Acid [extracellular space] <-> 3-(n-Morpholino)Propanesulfonic Acid [periplasm]

764. MOPS transport via ABC system, periplasmatic (MOPSabcpp)
   ATP [cytosol] + H2O [cytosol] + 3-(n-Morpholino)Propanesulfonic Acid [periplasm] -> ADP [cytosol] + H+ [cytosol] + 3-(n-Morpholino)Propanesulfonic Acid [cytosol] + phosphate [cytosol]

765. Menaquinone 7 secretion, periplasmatic (MQN7tepp)
   Menaquinone 7 [cytosol] -> Menaquinone 7 [periplasm]

766. Menaquinone 7 diffusion extracellular to periplasm (MQN7tex)
   Menaquinone 7 [extracellular space] <-> Menaquinone 7 [periplasm]

767. Morphine 3-Glucuronide diffusion extracellular to periplasm (MRPHN_3GLCtex)
   Morphine 3-Glucuronide [extracellular space] <-> Morphine 3-Glucuronide [periplasm]

768. Glucuronate transport in via proton symport Morphine 3-Glucuronide, periplasmatic (MRPHN_3GLCt2pp)
   H+ [periplasm] + Morphine 3-Glucuronide [periplasm] -> H+ [cytosol] + Morphine 3-Glucuronide [cytosol]

769. Morphine 6-Glucuronide diffusion extracellular to periplasm (MRPHN_6GLCtex)
   Morphine 6-Glucuronide [extracellular space] <-> Morphine 6-Glucuronide [periplasm]

770. Glucuronate transport in via proton symport Morphine 6-Glucuronide, periplasmatic (MRPHN_6GLCt2pp)
   H+ [periplasm] + Morphine 6-Glucuronide [periplasm] -> H+ [cytosol] + Morphine 6-Glucuronide [cytosol]

771. beta-glucuronidase reaction product export Morphine, periplasmatic (MRPHNtepp)
   Morphine [cytosol] -> Morphine [periplasm]

772. Morphine diffusion extracellular to periplasm (MRPHNtex)
   Morphine [extracellular space] <-> Morphine [periplasm]

773. methanesulfonate diffusion extracellular to periplasm (MSO3tex)
   methanesulfonate [extracellular space] <-> methanesulfonate [periplasm]

774. methanesulfonate transport via ABC system (periplasm), periplasmatic (MSO3abcpp)
   ATP [cytosol] + H2O [cytosol] + methanesulfonate [periplasm] -> ADP [cytosol] + H+ [cytosol] + methanesulfonate [cytosol] + phosphate [cytosol]

775. Transport of Thf, Extracellular , periplasmatic (MTHFTepp)
   5-Methyltetrahydrofolate [cytosol] -> 5-Methyltetrahydrofolate [periplasm]

776. Metronidazole Beta-D-Glucuronide diffusion extracellular to periplasm (MTZ_GLCtex)
   Metronidazole Beta-D-Glucuronide [extracellular space] <-> Metronidazole Beta-D-Glucuronide [periplasm]

777. Glucuronate transport in via proton symport Metronidazole Beta-D-Glucuronide, periplasmatic (MTZ_GLCt2pp)
   H+ [periplasm] + Metronidazole Beta-D-Glucuronide [periplasm] -> H+ [cytosol] + Metronidazole Beta-D-Glucuronide [cytosol]

778. beta-glucuronidase reaction product export Metronidazole, periplasmatic (MTZtepp)
   Metronidazole [cytosol] -> Metronidazole [periplasm]

779. Metronidazole diffusion extracellular to periplasm (MTZtex)
   Metronidazole [extracellular space] <-> Metronidazole [periplasm]

780. Sodium diffusion extracellular to periplasm (NA1tex)
   Sodium [extracellular space] <-> Sodium [periplasm]

781. Nicotinic acid transport by proton symport reversible, periplasmatic (NACt2rpp)
   H+ [cytosol] + Nicotinate [cytosol] <-> H+ [periplasm] + Nicotinate [periplasm]

782. Nicotinate diffusion extracellular to periplasm (NACtex)
   Nicotinate [extracellular space] <-> Nicotinate [periplasm]

783. Sodium Proton Antiporter (H:Na Is 1:1), periplasmatic (NAt3_1pp)
   H+ [periplasm] + Sodium [cytosol] <-> H+ [cytosol] + Sodium [periplasm]

784. Nicotinamide transport by proton symport reversible, periplasmatic (NCAMt2rpp)
   H+ [cytosol] + Nicotinamide [cytosol] <-> H+ [periplasm] + Nicotinamide [periplasm]

785. Nicotinamide diffusion extracellular to periplasm (NCAMtex)
   Nicotinamide [extracellular space] <-> Nicotinamide [periplasm]

786. Nitrosochloramphenicol diffusion extracellular to periplasm (NCHLPHNCLtex)
   Nitrosochloramphenicol [extracellular space] <-> Nitrosochloramphenicol [periplasm]

787. Transport of Ammonium ion, periplasmatic (NH4tbpp)
   Ammonium [periplasm] <-> Ammonium [cytosol]

788. Ammonium diffusion extracellular to periplasm (NH4tex)
   Ammonium [extracellular space] <-> Ammonium [periplasm]

789. NMN diffusion extracellular to periplasm (NMNtex)
   NMN [extracellular space] <-> NMN [periplasm]

790. NMN permease, periplasmatic (NMNPpp)
   NMN [periplasm] -> NMN [cytosol]

791. Nitrite diffusion extracellular to periplasm (NO2tex)
   Nitrite [extracellular space] <-> Nitrite [periplasm]

792. nitrite transport in via proton symport, irreversible, periplasmatic (NO2t2pp)
   H+ [periplasm] + Nitrite [periplasm] -> H+ [cytosol] + Nitrite [cytosol]

793. nitrate transport in via nitrite antiport, periplasmatic (NO3t7pp)
   Nitrite [cytosol] + Nitrate [periplasm] -> Nitrite [periplasm] + Nitrate [cytosol]

794. Nitrate diffusion extracellular to periplasm (NO3tex)
   Nitrate [extracellular space] <-> Nitrate [periplasm]

795. nitrate transport via ABC system, periplasmatic (NO3abcpp), EC 3.6.3.26
   ATP [cytosol] + H2O [cytosol] + Nitrate [periplasm] -> ADP [cytosol] + H+ [cytosol] + Nitrate [cytosol] + phosphate [cytosol]

796. Nisoldipine (M5) Glucuronide diffusion extracellular to periplasm (NSLDP_M5_GLCtex)
   Nisoldipine (M5) Glucuronide [extracellular space] <-> Nisoldipine (M5) Glucuronide [periplasm]

797. Glucuronate transport in via proton symport Nisoldipine (M5) Glucuronide, periplasmatic (NSLDP_M5_GLCt2pp)
   H+ [periplasm] + Nisoldipine (M5) Glucuronide [periplasm] -> H+ [cytosol] + Nisoldipine (M5) Glucuronide [cytosol]

798. beta-glucuronidase reaction product export Nisoldipine (M5), periplasmatic (NSLDP_M5tepp)
   Nisoldipine (M5) [cytosol] -> Nisoldipine (M5) [periplasm]

799. Nisoldipine (M5) diffusion extracellular to periplasm (NSLDP_M5tex)
   Nisoldipine (M5) [extracellular space] <-> Nisoldipine (M5) [periplasm]

800. Norverapamil Glucuronide diffusion extracellular to periplasm (NVERP_GLCtex)
   Norverapamil Glucuronide [extracellular space] <-> Norverapamil Glucuronide [periplasm]

801. Glucuronate transport in via proton symport Norverapamil Glucuronide, periplasmatic (NVERP_GLCt2pp)
   H+ [periplasm] + Norverapamil Glucuronide [periplasm] -> H+ [cytosol] + Norverapamil Glucuronide [cytosol]

802. Norverapamil diffusion extracellular to periplasm (NVERPtex)
   Norverapamil [extracellular space] <-> Norverapamil [periplasm]

803. Nitrazepam, Benzalin, Neozepam diffusion extracellular to periplasm (NZPtex)
   Nitrazepam, Benzalin, Neozepam [extracellular space] <-> Nitrazepam, Benzalin, Neozepam [periplasm]

804. N-Hydroxylated Phenacetin Glucuronide diffusion extracellular to periplasm (N_OH_PHTN_GLCtex)
   N-Hydroxylated Phenacetin Glucuronide [extracellular space] <-> N-Hydroxylated Phenacetin Glucuronide [periplasm]

805. Glucuronate transport in via proton symport N-Hydroxylated Phenacetin Glucuronide, periplasmatic (N_OH_PHTN_GLCt2pp)
   N-Hydroxylated Phenacetin Glucuronide [periplasm] + H+ [periplasm] -> N-Hydroxylated Phenacetin Glucuronide [cytosol] + H+ [cytosol]

806. beta-glucuronidase reaction product export N-Hydroxylated Phenacetin, periplasmatic (N_OH_PHTNtepp)
   N-Hydroxylated Phenacetin [cytosol] -> N-Hydroxylated Phenacetin [periplasm]

807. N-Hydroxylated Phenacetin diffusion extracellular to periplasm (N_OH_PHTNtex)
   N-Hydroxylated Phenacetin [extracellular space] <-> N-Hydroxylated Phenacetin [periplasm]

808. O2 transport in via diffusion, periplasmatic (O2t5ipp)
   O2 [periplasm] -> O2 [cytosol]

809. O2 diffusion extracellular to periplasm (O2tex)
   O2 [extracellular space] <-> O2 [periplasm]

810. octadecanoate (n-C18:0) diffusion extracellular to periplasm (OCDCAtex)
   octadecanoate (n-C18:0) [extracellular space] <-> octadecanoate (n-C18:0) [periplasm]

811. Octadecanoate transport via proton symport, periplasmatic (OCDCAt2pp)
   H+ [periplasm] + octadecanoate (n-C18:0) [periplasm] -> H+ [cytosol] + octadecanoate (n-C18:0) [cytosol]

812. O-Desmethylepigalantamine Glucuronide diffusion extracellular to periplasm (ODSM_EGLTMN_GLCtex)
   O-Desmethylepigalantamine Glucuronide [extracellular space] <-> O-Desmethylepigalantamine Glucuronide [periplasm]

813. Glucuronate transport in via proton symport O-Desmethylepigalantamine Glucuronide, periplasmatic (ODSM_EGLTMN_GLCt2pp)
   H+ [periplasm] + O-Desmethylepigalantamine Glucuronide [periplasm] -> H+ [cytosol] + O-Desmethylepigalantamine Glucuronide [cytosol]

814. beta-glucuronidase reaction product export O-Desmethylepigalantamine, periplasmatic (ODSM_EGLTMNtepp)
   O-Desmethylepigalantamine [cytosol] -> O-Desmethylepigalantamine [periplasm]

815. O-Desmethylepigalantamine diffusion extracellular to periplasm (ODSM_EGLTMNtex)
   O-Desmethylepigalantamine [extracellular space] <-> O-Desmethylepigalantamine [periplasm]

816. O-Desmethylgalantamine Glucuronide diffusion extracellular to periplasm (ODSM_GLTMN_GLCtex)
   O-Desmethylgalantamine Glucuronide [extracellular space] <-> O-Desmethylgalantamine Glucuronide [periplasm]

817. Glucuronate transport in via proton symport O-Desmethylgalantamine Glucuronide, periplasmatic (ODSM_GLTMN_GLCt2pp)
   H+ [periplasm] + O-Desmethylgalantamine Glucuronide [periplasm] -> H+ [cytosol] + O-Desmethylgalantamine Glucuronide [cytosol]

818. beta-glucuronidase reaction product export O-Desmethylgalantamine, periplasmatic (ODSM_GLTMNtepp)
   O-Desmethylgalantamine [cytosol] -> O-Desmethylgalantamine [periplasm]

819. O-Desmethylgalantamine diffusion extracellular to periplasm (ODSM_GLTMNtex)
   O-Desmethylgalantamine [extracellular space] <-> O-Desmethylgalantamine [periplasm]

820. Etravarine Monohydroxylated Glucuronide (M7) diffusion extracellular to periplasm (OH_ETR_GLCtex)
   Etravarine Monohydroxylated Glucuronide (M7) [extracellular space] <-> Etravarine Monohydroxylated Glucuronide (M7) [periplasm]

821. Glucuronate transport in via proton symport Etravarine Monohydroxylated Glucuronide (M7), periplasmatic (OH_ETR_GLCt2pp)
   H+ [periplasm] + Etravarine Monohydroxylated Glucuronide (M7) [periplasm] -> H+ [cytosol] + Etravarine Monohydroxylated Glucuronide (M7) [cytosol]

822. beta-glucuronidase reaction product export Etravarine Monohydroxylated (M1  M2  M3), periplasmatic (OH_ETRtepp)
   Etravarine Monohydroxylated (M1, M2, M3) [cytosol] -> Etravarine Monohydroxylated (M1, M2, M3) [periplasm]

823. Etravarine Monohydroxylated (M1, M2, M3) diffusion extracellular to periplasm (OH_ETRtex)
   Etravarine Monohydroxylated (M1, M2, M3) [extracellular space] <-> Etravarine Monohydroxylated (M1, M2, M3) [periplasm]

824. Phenobarbital O-Glucuronide diffusion extracellular to periplasm (OH_PBL_GLCtex)
   Phenobarbital O-Glucuronide [extracellular space] <-> Phenobarbital O-Glucuronide [periplasm]

825. Glucuronate transport in via proton symport Phenobarbital O-Glucuronide, periplasmatic (OH_PBL_GLCt2pp)
   H+ [periplasm] + Phenobarbital O-Glucuronide [periplasm] -> H+ [cytosol] + Phenobarbital O-Glucuronide [cytosol]

826. beta-glucuronidase reaction product export P-Hydroxyphenobarbital, periplasmatic (OH_PBLtepp)
   P-Hydroxyphenobarbital [cytosol] -> P-Hydroxyphenobarbital [periplasm]

827. P-Hydroxyphenobarbital diffusion extracellular to periplasm (OH_PBLtex)
   P-Hydroxyphenobarbital [extracellular space] <-> P-Hydroxyphenobarbital [periplasm]

828. phenylacetate diffusion extracellular to periplasm (PACtex)
   phenylacetate [extracellular space] <-> phenylacetate [periplasm]

829. phenylacetate transport in via proton symporter, periplasmatic (PACt2rpp)
   H+ [periplasm] + phenylacetate [periplasm] <-> H+ [cytosol] + phenylacetate [cytosol]

830. Lead diffusion extracellular to periplasm (PBtex)
   Lead [extracellular space] <-> Lead [periplasm]

831. Lead (Pb+2) ABC transporter, periplasmatic (PBtpp)
   ATP [cytosol] + H2O [cytosol] + Lead [cytosol] -> ADP [cytosol] + H+ [cytosol] + Lead [periplasm] + phosphate [cytosol]

832. p-Cresol diffusion extracellular to periplasm (PCRESOLtex)
   p-Cresol [extracellular space] <-> p-Cresol [periplasm]

833. p-cresol transport via proton symport, periplasmatic (PCRESOLt2rpp)
   H+ [periplasm] + p-Cresol [periplasm] <-> H+ [cytosol] + p-Cresol [cytosol]

834. Protoheme diffusion extracellular to periplasm (PHEMEtex)
   Protoheme [extracellular space] <-> Protoheme [periplasm]

835. Heme transport via ABC system, periplasmatic (HEMEtipp)
   ATP [cytosol] + H2O [cytosol] + Protoheme [periplasm] -> ADP [cytosol] + H+ [cytosol] + Protoheme [cytosol] + phosphate [cytosol]

836. L-phenylalanine diffusion extracellular to periplasm (PHE_Ltex)
   L-phenylalanine [extracellular space] <-> L-phenylalanine [periplasm]

837. L-phenylalanine transport via proton symport, periplasmatic (PHEt2pp)
   H+ [periplasm] + L-phenylalanine [periplasm] -> H+ [cytosol] + L-phenylalanine [cytosol]

838. Transport of L-Phenylalanine  via Diffusion, periplasmatic (PHEtecpp)
   L-phenylalanine [periplasm] <-> L-phenylalanine [cytosol]

839. 3-(3-Hydroxyphenyl)Propionate Glucuronide diffusion extracellular to periplasm (PHPPA_GLCtex)
   3-(3-Hydroxyphenyl)Propionate Glucuronide [extracellular space] <-> 3-(3-Hydroxyphenyl)Propionate Glucuronide [periplasm]

840. Glucuronate transport in via proton symport 3-(3-Hydroxyphenyl)Propionate Glucuronide, periplasmatic (PHPPA_GLCt2pp)
   H+ [periplasm] + 3-(3-Hydroxyphenyl)Propionate Glucuronide [periplasm] -> H+ [cytosol] + 3-(3-Hydroxyphenyl)Propionate Glucuronide [cytosol]

841. beta-glucuronidase reaction product export 3-(3-hydroxyphenyl)propionate, periplasmatic (PHPPAtepp)
   p-hydroxyphenylpropionic acid [cytosol] -> p-hydroxyphenylpropionic acid [periplasm]

842. p-hydroxyphenylpropionic acid diffusion extracellular to periplasm (PHPPAtex)
   p-hydroxyphenylpropionic acid [extracellular space] <-> p-hydroxyphenylpropionic acid [periplasm]

843. Phenacetin Glucuronide diffusion extracellular to periplasm (PHTN_GLCtex)
   Phenacetin Glucuronide [extracellular space] <-> Phenacetin Glucuronide [periplasm]

844. Glucuronate transport in via proton symport Phenacetin Glucuronide, periplasmatic (PHTN_GLCt2pp)
   H+ [periplasm] + Phenacetin Glucuronide [periplasm] -> H+ [cytosol] + Phenacetin Glucuronide [cytosol]

845. Pimelate diffusion extracellular to periplasm (PIMEtex)
   Pimelate [extracellular space] <-> Pimelate [periplasm]

846. pimelate transport via diffusion, reversible, periplasmatic (PIMEtrpp)
   Pimelate [periplasm] <-> Pimelate [cytosol]

847. phosphate transport via ABC system, periplasmatic (PIabcpp)
   ATP [cytosol] + H2O [cytosol] + phosphate [periplasm] -> ADP [cytosol] + H+ [cytosol] + 2 phosphate [cytosol]

848. PIt6b irreversible, periplasmatic (PIt6bipp)
   H+ [periplasm] + phosphate [periplasm] -> H+ [cytosol] + phosphate [cytosol]

849. PIt7ir, periplasmatic (PIt7irpp)
   3 Sodium [periplasm] + phosphate [periplasm] -> 3 Sodium [cytosol] + phosphate [cytosol]

850. hydrogenphosphate diffusion extracellular to periplasm (PItex)
   phosphate [extracellular space] <-> phosphate [periplasm]

851. (R)-Pantothenate diffusion extracellular to periplasm (PNTO_Rtex)
   (R)-Pantothenate [extracellular space] <-> (R)-Pantothenate [periplasm]

852. Pantothenate sodium symporter, periplasmatic (PNTOt4pp)
   Sodium [periplasm] + (R)-Pantothenate [periplasm] -> Sodium [cytosol] + (R)-Pantothenate [cytosol]

853. Propionate transport via proton symport reversible, periplasmatic (PPAt2rpp)
   H+ [cytosol] + Propionate [cytosol] <-> H+ [periplasm] + Propionate [periplasm]

854. propionate diffusion extracellular to periplasm (PPAtex)
   Propionate [extracellular space] <-> Propionate [periplasm]

855. Diphosphate export via proton symport, periplasmatic (PPIt2epp)
   H+ [cytosol] + Diphosphate [cytosol] -> H+ [periplasm] + Diphosphate [periplasm]

856. Diphosphate diffusion extracellular to periplasm (PPItex)
   Diphosphate [extracellular space] <-> Diphosphate [periplasm]

857. Phenylpropanoate diffusion extracellular to periplasm (PPPNtex)
   Phenylpropanoate [extracellular space] <-> Phenylpropanoate [periplasm]

858. 3-phenylpropionate transport via proton symport, reversible, periplasmatic (PPPNt2rpp)
   H+ [periplasm] + Phenylpropanoate [periplasm] <-> H+ [cytosol] + Phenylpropanoate [cytosol]

859. Probenecid Acyl Beta-D-Glucuronide diffusion extracellular to periplasm (PROB_GLCtex)
   Probenecid Acyl Beta-D-Glucuronide [extracellular space] <-> Probenecid Acyl Beta-D-Glucuronide [periplasm]

860. Glucuronate transport in via proton symport Probenecid Acyl Beta-D-Glucuronide, periplasmatic (PROB_GLCt2pp)
   H+ [periplasm] + Probenecid Acyl Beta-D-Glucuronide [periplasm] -> H+ [cytosol] + Probenecid Acyl Beta-D-Glucuronide [cytosol]

861. beta-glucuronidase reaction product export Probenecid, periplasmatic (PROBtepp)
   Probenecid [cytosol] -> Probenecid [periplasm]

862. Probenecid diffusion extracellular to periplasm (PROBtex)
   Probenecid [extracellular space] <-> Probenecid [periplasm]

863. Prontosil Glucuronide diffusion extracellular to periplasm (PRONT_GLCtex)
   Prontosil Glucuronide [extracellular space] <-> Prontosil Glucuronide [periplasm]

864. Glucuronate transport in via proton symport Prontosil Glucuronide, periplasmatic (PRONT_GLCt2pp)
   H+ [periplasm] + Prontosil Glucuronide [periplasm] -> H+ [cytosol] + Prontosil Glucuronide [cytosol]

865. beta-glucuronidase reaction product export Prontosil, periplasmatic (PRONTtepp)
   Prontosil [cytosol] -> Prontosil [periplasm]

866. Prontosil diffusion extracellular to periplasm (PRONTtex)
   Prontosil [extracellular space] <-> Prontosil [periplasm]

867. Propranolol Glucuronide diffusion extracellular to periplasm (PROPL_GLCtex)
   Propranolol Glucuronide [extracellular space] <-> Propranolol Glucuronide [periplasm]

868. Glucuronate transport in via proton symport Propranolol Glucuronide, periplasmatic (PROPL_GLCt2pp)
   H+ [periplasm] + Propranolol Glucuronide [periplasm] -> H+ [cytosol] + Propranolol Glucuronide [cytosol]

869. beta-glucuronidase reaction product export Propranolol, periplasmatic (PROPLtepp)
   Propranolol [cytosol] -> Propranolol [periplasm]

870. Propranolol diffusion extracellular to periplasm (PROPLtex)
   Propranolol [extracellular space] <-> Propranolol [periplasm]

871. L-proline diffusion extracellular to periplasm (PRO_Ltex)
   L-proline [extracellular space] <-> L-proline [periplasm]

872. Transport of Proline via Pat4, periplasmatic (PROPAT4tepp)
   L-proline [periplasm] <-> L-proline [cytosol]

873. L-proline transport via ABC system, periplasmatic (PROabcpp)
   ATP [cytosol] + H2O [cytosol] + L-proline [periplasm] -> ADP [cytosol] + H+ [cytosol] + phosphate [cytosol] + L-proline [cytosol]

874. L proline transport in via proton symport, periplasmatic (PROt2pp)
   H+ [periplasm] + L-proline [periplasm] -> H+ [cytosol] + L-proline [cytosol]

875. Na+/Proline-L Symporter, periplasmatic (PROt4pp)
   Sodium [periplasm] + L-proline [periplasm] -> Sodium [cytosol] + L-proline [cytosol]

876. Paroxetine Mii Glucuronide diffusion extracellular to periplasm (PRX_MII_GLCtex)
   Paroxetine Mii Glucuronide [extracellular space] <-> Paroxetine Mii Glucuronide [periplasm]

877. Glucuronate transport in via proton symport Paroxetine Mii Glucuronide, periplasmatic (PRX_MII_GLCt2pp)
   H+ [periplasm] + Paroxetine Mii Glucuronide [periplasm] -> H+ [cytosol] + Paroxetine Mii Glucuronide [cytosol]

878. beta-glucuronidase reaction product export Paroxetine Mii, periplasmatic (PRX_MIItepp)
   Paroxetine Mii [cytosol] -> Paroxetine Mii [periplasm]

879. Paroxetine Mii diffusion extracellular to periplasm (PRX_MIItex)
   Paroxetine Mii [extracellular space] <-> Paroxetine Mii [periplasm]

880. Paroxetine Mi Glucuronide diffusion extracellular to periplasm (PRX_MI_GLCtex)
   Paroxetine Mi Glucuronide [extracellular space] <-> Paroxetine Mi Glucuronide [periplasm]

881. Glucuronate transport in via proton symport Paroxetine Mi Glucuronide, periplasmatic (PRX_MI_GLCt2pp)
   H+ [periplasm] + Paroxetine Mi Glucuronide [periplasm] -> H+ [cytosol] + Paroxetine Mi Glucuronide [cytosol]

882. beta-glucuronidase reaction product export Paroxetine Mi, periplasmatic (PRX_MItepp)
   Paroxetine Mi [cytosol] -> Paroxetine Mi [periplasm]

883. Paroxetine Mi diffusion extracellular to periplasm (PRX_MItex)
   Paroxetine Mi [extracellular space] <-> Paroxetine Mi [periplasm]

884. pitavastatin-glucuronide diffusion extracellular to periplasm (PTVSTGLUCtex)
   pitavastatin-glucuronide [extracellular space] <-> pitavastatin-glucuronide [periplasm]

885. Glucuronate transport in via proton symport pitavastatin-glucuronide, periplasmatic (PTVSTGLUCt2pp)
   H+ [periplasm] + pitavastatin-glucuronide [periplasm] -> H+ [cytosol] + pitavastatin-glucuronide [cytosol]

886. beta-glucuronidase reaction product export pitavastatin, periplasmatic (PTVSTtepp)
   pitavastatin [cytosol] -> pitavastatin [periplasm]

887. pitavastatin diffusion extracellular to periplasm (PTVSTtex)
   pitavastatin [extracellular space] <-> pitavastatin [periplasm]

888. pravastatin glucuronide diffusion extracellular to periplasm (PVSGLUCtex)
   pravastatin glucuronide [extracellular space] <-> pravastatin glucuronide [periplasm]

889. Glucuronate transport in via proton symport pravastatin glucuronide, periplasmatic (PVSGLUCt2pp)
   H+ [periplasm] + pravastatin glucuronide [periplasm] -> H+ [cytosol] + pravastatin glucuronide [cytosol]

890. beta-glucuronidase reaction product export pravastatin, periplasmatic (PVStepp)
   pravastatin [cytosol] -> pravastatin [periplasm]

891. pravastatin diffusion extracellular to periplasm (PVStex)
   pravastatin [extracellular space] <-> pravastatin [periplasm]

892. Pyridoxamine diffusion extracellular to periplasm (PYDAMtex)
   Pyridoxamine [extracellular space] <-> Pyridoxamine [periplasm]

893. Pyridoxamine transport via ECF transporter, periplasmatic (PYDAMabcpp)
   ATP [cytosol] + H2O [cytosol] + Pyridoxamine [periplasm] -> ADP [cytosol] + H+ [cytosol] + phosphate [cytosol] + Pyridoxamine [cytosol]

894. Pyridoxine diffusion extracellular to periplasm (PYDXNtex)
   Pyridoxine [extracellular space] <-> Pyridoxine [periplasm]

895. Pyridoxine transport via ECF transporter, periplasmatic (PYDXNabcpp)
   ATP [cytosol] + H2O [cytosol] + Pyridoxine [periplasm] -> ADP [cytosol] + H+ [cytosol] + phosphate [cytosol] + Pyridoxine [cytosol]

896. Pyridoxal diffusion extracellular to periplasm (PYDXtex)
   Pyridoxal [extracellular space] <-> Pyridoxal [periplasm]

897. Pyridoxal transport via ECF transporter, periplasmatic (PYDXabcpp)
   ATP [cytosol] + H2O [cytosol] + Pyridoxal [periplasm] -> ADP [cytosol] + H+ [cytosol] + phosphate [cytosol] + Pyridoxal [cytosol]

898. Ubiquinone-8 diffusion extracellular to periplasm (Q8tex)
   Ubiquinone-8 [extracellular space] <-> Ubiquinone-8 [periplasm]

899. Lactam N-Glucuronide Of R406 diffusion extracellular to periplasm (R406_GLCtex)
   Lactam N-Glucuronide Of R406 [extracellular space] <-> Lactam N-Glucuronide Of R406 [periplasm]

900. Glucuronate transport in via proton symport Lactam N-Glucuronide Of R406, periplasmatic (R406_GLCt2pp)
   H+ [periplasm] + Lactam N-Glucuronide Of R406 [periplasm] -> H+ [cytosol] + Lactam N-Glucuronide Of R406 [cytosol]

901. beta-glucuronidase reaction product export R406, periplasmatic (R406tepp)
   R406 [cytosol] -> R406 [periplasm]

902. R406 diffusion extracellular to periplasm (R406tex)
   R406 [extracellular space] <-> R406 [periplasm]

903. Glucuronide R529 diffusion extracellular to periplasm (R529_GLCtex)
   Glucuronide R529 [extracellular space] <-> Glucuronide R529 [periplasm]

904. Glucuronate transport in via proton symport Glucuronide R529, periplasmatic (R529_GLCt2pp)
   H+ [periplasm] + Glucuronide R529 [periplasm] -> H+ [cytosol] + Glucuronide R529 [cytosol]

905. beta-glucuronidase reaction product export R529, periplasmatic (R529tepp)
   R529 [cytosol] -> R529 [periplasm]

906. R529 diffusion extracellular to periplasm (R529tex)
   R529 [extracellular space] <-> R529 [periplasm]

907. R788 (Fostamatinib) diffusion extracellular to periplasm (R788tex)
   R788 (Fostamatinib) [extracellular space] <-> R788 (Fostamatinib) [periplasm]

908. regorafenib-N-?î?Ö-glucuronide diffusion extracellular to periplasm (REGFNB_GLCtex)
   regorafenib-N-ß-glucuronide [extracellular space] <-> regorafenib-N-ß-glucuronide [periplasm]

909. Glucuronate transport in via proton symport regorafenib-glucuronide, periplasmatic (REGFNB_GLCt2pp)
   H+ [periplasm] + regorafenib-N-ß-glucuronide [periplasm] -> H+ [cytosol] + regorafenib-N-ß-glucuronide [cytosol]

910. beta-glucuronidase reaction product export regorafenib, periplasmatic (REGFNBtepp)
   Regorafenib [cytosol] -> Regorafenib [periplasm]

911. Regorafenib diffusion extracellular to periplasm (REGFNBtex)
   Regorafenib [extracellular space] <-> Regorafenib [periplasm]

912. Repaglinide Acyl-Beta-D-Glucuronide diffusion extracellular to periplasm (REP_GLCtex)
   Repaglinide Acyl-Beta-D-Glucuronide [extracellular space] <-> Repaglinide Acyl-Beta-D-Glucuronide [periplasm]

913. Glucuronate transport in via proton symport Repaglinide Acyl-Beta-D-Glucuronide, periplasmatic (REP_GLCt2pp)
   H+ [periplasm] + Repaglinide Acyl-Beta-D-Glucuronide [periplasm] -> H+ [cytosol] + Repaglinide Acyl-Beta-D-Glucuronide [cytosol]

914. beta-glucuronidase reaction product export Repaglinide, periplasmatic (REPtepp)
   Repaglinide [cytosol] -> Repaglinide [periplasm]

915. Repaglinide diffusion extracellular to periplasm (REPtex)
   Repaglinide [extracellular space] <-> Repaglinide [periplasm]

916. Riboflavin diffusion extracellular to periplasm (RIBFLVtex)
   Riboflavin [extracellular space] <-> Riboflavin [periplasm]

917. riboflavin transport in via proton symport reversible, periplasmatic (RIBFLVt2rpp)
   H+ [periplasm] + Riboflavin [periplasm] <-> H+ [cytosol] + Riboflavin [cytosol]

918. D-ribose diffusion extracellular to periplasm (RIB_Dtex)
   D-ribose [extracellular space] <-> D-ribose [periplasm]

919. D-ribose transport via ABC system, periplasmatic (RIBabcpp), EC 3.6.3.17
   ATP [cytosol] + H2O [cytosol] + D-ribose [periplasm] -> ADP [cytosol] + H+ [cytosol] + phosphate [cytosol] + D-ribose [cytosol]

920. D-ribose transport out via ABC system, periplasmatic (RIBABCtepp)
   ATP [cytosol] + H2O [cytosol] + D-ribose [cytosol] -> ADP [cytosol] + H+ [cytosol] + phosphate [cytosol] + D-ribose [periplasm]

921. L-Rhamnose diffusion extracellular to periplasm (RMNtex)
   L-Rhamnose [extracellular space] <-> L-Rhamnose [periplasm]

922. L-rhamnose transport via proton symport, periplasmatic (RMNt2pp)
   H+ [periplasm] + L-Rhamnose [periplasm] <-> H+ [cytosol] + L-Rhamnose [cytosol]

923. SKF 104557 Carbamyl Glucuronide diffusion extracellular to periplasm (RPN_104557_CB_GLCtex)
   SKF 104557 Carbamyl Glucuronide [extracellular space] <-> SKF 104557 Carbamyl Glucuronide [periplasm]

924. Glucuronate transport in via proton symport SKF 104557 Carbamyl Glucuronide, periplasmatic (RPN_104557_CB_GLCt2pp)
   H+ [periplasm] + SKF 104557 Carbamyl Glucuronide [periplasm] -> H+ [cytosol] + SKF 104557 Carbamyl Glucuronide [cytosol]

925. beta-glucuronidase reaction product export SKF 104557  (N-Despropyl Ropinirole), periplasmatic (RPN_104557tepp)
   SKF 104557 (N-Despropyl Ropinirole) [cytosol] -> SKF 104557 (N-Despropyl Ropinirole) [periplasm]

926. SKF 104557  (N-Despropyl Ropinirole) diffusion extracellular to periplasm (RPN_104557tex)
   SKF 104557 (N-Despropyl Ropinirole) [extracellular space] <-> SKF 104557 (N-Despropyl Ropinirole) [periplasm]

927. SKF 96990 Glucuronide diffusion extracellular to periplasm (RPN_96990_GLCtex)
   SKF 96990 Glucuronide [extracellular space] <-> SKF 96990 Glucuronide [periplasm]

928. Glucuronate transport in via proton symport SKF 96990 Glucuronide, periplasmatic (RPN_96990_GLCt2pp)
   H+ [periplasm] + SKF 96990 Glucuronide [periplasm] -> H+ [cytosol] + SKF 96990 Glucuronide [cytosol]

929. beta-glucuronidase reaction product export SKF 96990, periplasmatic (RPN_96990tepp)
   SKF 96990 [cytosol] -> SKF 96990 [periplasm]

930. SKF 96990 diffusion extracellular to periplasm (RPN_96990tex)
   SKF 96990 [extracellular space] <-> SKF 96990 [periplasm]

931. SKF 89124 Glucuronide diffusion extracellular to periplasm (RPN_OH_GLCtex)
   SKF 89124 Glucuronide [extracellular space] <-> SKF 89124 Glucuronide [periplasm]

932. Glucuronate transport in via proton symport SKF 89124 Glucuronide, periplasmatic (RPN_OH_GLCt2pp)
   H+ [periplasm] + SKF 89124 Glucuronide [periplasm] -> H+ [cytosol] + SKF 89124 Glucuronide [cytosol]

933. beta-glucuronidase reaction product export Hydroxy Ropinirole, periplasmatic (RPN_OHtepp)
   Hydroxy Ropinirole [cytosol] -> Hydroxy Ropinirole [periplasm]

934. Hydroxy Ropinirole diffusion extracellular to periplasm (RPN_OHtex)
   Hydroxy Ropinirole [extracellular space] <-> Hydroxy Ropinirole [periplasm]

935. rosuvastatin-glucuronide diffusion extracellular to periplasm (RSVGLUCtex)
   rosuvastatin-glucuronide [extracellular space] <-> rosuvastatin-glucuronide [periplasm]

936. Glucuronate transport in via proton symport rosuvastatin-glucuronide, periplasmatic (RSVGLUCt2pp)
   H+ [periplasm] + rosuvastatin-glucuronide [periplasm] -> H+ [cytosol] + rosuvastatin-glucuronide [cytosol]

937. beta-glucuronidase reaction product export rosuvastatin, periplasmatic (RSVtepp)
   rosuvastatin [cytosol] -> rosuvastatin [periplasm]

938. rosuvastatin diffusion extracellular to periplasm (RSVtex)
   rosuvastatin [extracellular space] <-> rosuvastatin [periplasm]

939. R-6-Hydroxywarfarin Glucuronate diffusion extracellular to periplasm (R_6OH_WARF_GLCtex)
   R-6-Hydroxywarfarin Glucuronate [extracellular space] <-> R-6-Hydroxywarfarin Glucuronate [periplasm]

940. Glucuronate transport in via proton symport R-6-Hydroxywarfarin Glucuronate, periplasmatic (R_6OH_WARF_GLCt2pp)
   R-6-Hydroxywarfarin Glucuronate [periplasm] + H+ [periplasm] -> R-6-Hydroxywarfarin Glucuronate [cytosol] + H+ [cytosol]

941. beta-glucuronidase reaction product export R-6-Hydroxywarfarin, periplasmatic (R_6OH_WARFtepp)
   R-6-Hydroxywarfarin [cytosol] -> R-6-Hydroxywarfarin [periplasm]

942. R-6-Hydroxywarfarin diffusion extracellular to periplasm (R_6OH_WARFtex)
   R-6-Hydroxywarfarin [extracellular space] <-> R-6-Hydroxywarfarin [periplasm]

943. R-7-Hydroxy Warfarin Glucuronate diffusion extracellular to periplasm (R_7OH_WARF_GLCtex)
   R-7-Hydroxy Warfarin Glucuronate [extracellular space] <-> R-7-Hydroxy Warfarin Glucuronate [periplasm]

944. Glucuronate transport in via proton symport R-7-Hydroxy Warfarin Glucuronate, periplasmatic (R_7OH_WARF_GLCt2pp)
   R-7-Hydroxy Warfarin Glucuronate [periplasm] + H+ [periplasm] -> R-7-Hydroxy Warfarin Glucuronate [cytosol] + H+ [cytosol]

945. beta-glucuronidase reaction product export R-7-Hydroxywarfarin, periplasmatic (R_7OH_WARFtepp)
   R-7-Hydroxywarfarin [cytosol] -> R-7-Hydroxywarfarin [periplasm]

946. R-7-Hydroxywarfarin diffusion extracellular to periplasm (R_7OH_WARFtex)
   R-7-Hydroxywarfarin [extracellular space] <-> R-7-Hydroxywarfarin [periplasm]

947. R-8-Hydroxywarfarin Glucuronate diffusion extracellular to periplasm (R_8OH_WARF_GLCtex)
   R-8-Hydroxywarfarin Glucuronate [extracellular space] <-> R-8-Hydroxywarfarin Glucuronate [periplasm]

948. Glucuronate transport in via proton symport R-8-Hydroxywarfarin Glucuronate, periplasmatic (R_8OH_WARF_GLCt2pp)
   R-8-Hydroxywarfarin Glucuronate [periplasm] + H+ [periplasm] -> R-8-Hydroxywarfarin Glucuronate [cytosol] + H+ [cytosol]

949. beta-glucuronidase reaction product export R-8-Hydroxywarfarin, periplasmatic (R_8OH_WARFtepp)
   R-8-Hydroxywarfarin [cytosol] -> R-8-Hydroxywarfarin [periplasm]

950. R-8-Hydroxywarfarin diffusion extracellular to periplasm (R_8OH_WARFtex)
   R-8-Hydroxywarfarin [extracellular space] <-> R-8-Hydroxywarfarin [periplasm]

951. Salicin diffusion extracellular to periplasm (SALCNtex)
   Salicin [extracellular space] <-> Salicin [periplasm]

952. salicin transport via PEP:Pyr PTS, periplasmatic (SALCptspp)
   Phosphoenolpyruvate [cytosol] + Salicin [periplasm] -> Pyruvate [cytosol] + Salicin 6-phosphate [cytosol]

953. D-glucitol diffusion extracellular to periplasm (SBT_Dtex)
   D-glucitol [extracellular space] <-> D-glucitol [periplasm]

954. D sorbitol transport via PEPPyr PTS, periplasmatic (SBTptspp)
   Phosphoenolpyruvate [cytosol] + D-glucitol [periplasm] -> Pyruvate [cytosol] + D-Sorbitol 6-phosphate [cytosol]

955. beta-glucuronidase reaction product export Sb-611855 (Intermediate Of M3), periplasmatic (SB_611855tepp)
   Sb-611855 (Intermediate Of M3) [cytosol] -> Sb-611855 (Intermediate Of M3) [periplasm]

956. Sb-611855 (Intermediate Of M3) diffusion extracellular to periplasm (SB_611855tex)
   Sb-611855 (Intermediate Of M3) [extracellular space] <-> Sb-611855 (Intermediate Of M3) [periplasm]

957. beta-glucuronidase reaction product export Sb_Y (Intermediate Of M4), periplasmatic (SB_Ytepp)
   Sb_Y (Intermediate Of M4) [cytosol] -> Sb_Y (Intermediate Of M4) [periplasm]

958. Sb_Y (Intermediate Of M4) diffusion extracellular to periplasm (SB_Ytex)
   Sb_Y (Intermediate Of M4) [extracellular space] <-> Sb_Y (Intermediate Of M4) [periplasm]

959. SCH 488128 diffusion extracellular to periplasm (SCH_488128tex)
   SCH 488128 [extracellular space] <-> SCH 488128 [periplasm]

960. Glucuronate transport in via proton symport SCH 488128, periplasmatic (SCH_488128t2pp)
   H+ [periplasm] + SCH 488128 [periplasm] -> H+ [cytosol] + SCH 488128 [cytosol]